L-citrulline biosynthesis in an organism or community that the file does not name
Subsystem of filtered-Reactions.tbl (DriesClose/Validation-PaRMMoSaHN), a genome-scale metabolic model of an organism or community that the file does not name. It holds 6 reactions and 4 genes.

1. L-Glutamine amidohydrolase, EC 3.5.1.38, 3.5.1.2
   H2O + L-Glutamine -> NH3 + L-Glutamate  (cytosol)
   Genes: BCPNCO_03215 and BCPNCO_04960
   KEGG R00256; MetaNetX MNXR100030

2. ATP:L-glutamate 5-phosphotransferase, EC 2.7.2.11
   ATP + L-Glutamate <-> ADP + L-Glutamyl 5-phosphate  (cytosol)
   Genes: BCPNCO_16630
   KEGG R00239; MetaNetX MNXR100277

3. L-glutamate-5-semialdehyde:NADP+ 5-oxidoreductase (phosphorylating), EC 1.2.1.41
   H+ + NADPH + L-Glutamyl 5-phosphate -> Phosphate + NADP + L-Glutamate5-semialdehyde  (cytosol)
   Genes: BCPNCO_16635
   KEGG R03313; MetaNetX MNXR99896

4. Carbamoyl-phosphate:L-ornithine carbamoyltransferase, EC 2.1.3.3
   Carbamoylphosphate + Ornithine -> Phosphate + H+ + Citrulline  (cytosol)
   KEGG R01398; MetaNetX MNXR102137

5. D-Glutamine amidohydrolase, EC 3.5.1.38, 3.5.1.2
   H2O + D-Glutamine -> NH3 + D-Glutamate  (cytosol)
   Genes: BCPNCO_03215 and BCPNCO_04960
   KEGG R01579; MetaNetX MNXR107063

6. (S)-4-Amino-5-oxopentanoate:NADP+ 5-oxidoreductase, EC 1.2.1.41
   NADPH + L-Glutamyl 1-phosphate -> Phosphate + NADP + L-Glutamate1-semialdehyde  (cytosol)
   Genes: BCPNCO_16635

Genes: BCPNCO_16630, BCPNCO_03215, BCPNCO_04960, BCPNCO_16635